Pathway: Metabolic pathways - Paenibacillus sp. FSL R7-0331 (part 2 of 7)
KEGG pathway paee01100
Organism: Paenibacillus sp. FSL R7-0331 (Prokaryotes > Bacteria > Bacilli > Paenibacillus)
Projected from a reference pathway through KEGG orthologs, so not all of it need apply to this organism.

## Methionine biosynthesis, aspartate => homoserine => methionine (module M00017, complete in this genome)
Step 9: L-Homocysteine <=> L-Methionine. 5-Methyltetrahydrofolate + L-Homocysteine <=> Tetrahydrofolate + L-Methionine (R00946, EC 2.1.1.13). Catalysed by 5-methyltetrahydrofolate--homocysteine methyltransferase: R70331_17170; methionine synthase / methylenetetrahydrofolate reductase (NADH): R70331_13065. Alternatively: 5-Methyltetrahydropteroyltri-L-glutamate + L-Homocysteine <=> Tetrahydropteroyltri-L-glutamate + L-Methionine (R04405, EC 2.1.1.14). Catalysed by 5-methyltetrahydropteroyltriglutamate--homocysteine methyltransferase: R70331_21720.

## Riboflavin biosynthesis, plants and bacteria, GTP => riboflavin/FMN/FAD (module M00125, complete in this genome)
Step 1: GTP <=> 2,5-Diamino-6-(5-phospho-D-ribosylamino)pyrimidin-4(3H)-one. GTP + 4 H2O <=> Formate + 2,5-Diamino-6-(5-phospho-D-ribosylamino)pyrimidin-4(3H)-one + 2 Orthophosphate (R00425, EC 3.5.4.25). Catalysed by GTP cyclohydrolase II: R70331_14510; 3,4-dihydroxy 2-butanone 4-phosphate synthase / GTP cyclohydrolase II: R70331_20700.
Step 2: 2,5-Diamino-6-(5-phospho-D-ribosylamino)pyrimidin-4(3H)-one <=> 5-Amino-6-(5'-phosphoribosylamino)uracil. 2,5-Diamino-6-(5-phospho-D-ribosylamino)pyrimidin-4(3H)-one + H2O <=> 5-Amino-6-(5'-phosphoribosylamino)uracil + Ammonia (R03459, EC 3.5.4.26). Catalysed by diaminohydroxyphosphoribosylaminopyrimidine deaminase / 5-amino-6-(5-phosphoribosylamino)uracil reductase: R70331_20710.
Step 3: 5-Amino-6-(5'-phosphoribosylamino)uracil <=> 5-Amino-6-(5'-phospho-D-ribitylamino)uracil. 5-Amino-6-(5'-phospho-D-ribitylamino)uracil + NADP+ <=> 5-Amino-6-(5'-phosphoribosylamino)uracil + NADPH + H+ (R03458, EC 1.1.1.193). Catalysed by diaminohydroxyphosphoribosylaminopyrimidine deaminase / 5-amino-6-(5-phosphoribosylamino)uracil reductase: R70331_20710.
Step 4: 5-Amino-6-(5'-phospho-D-ribitylamino)uracil <=> 5-Amino-6-(1-D-ribitylamino)uracil. 5-Amino-6-(5'-phospho-D-ribitylamino)uracil + H2O <=> 5-Amino-6-(1-D-ribitylamino)uracil + Orthophosphate (R07280, EC 3.1.3.104). Catalysed by FMN hydrolase / 5-amino-6-(5-phospho-D-ribitylamino)uracil phosphatase: R70331_12315; 5-amino-6-(5-phospho-D-ribitylamino)uracil phosphatase: R70331_26385.
Step 5: New starting compound: D-Ribulose 5-phosphate <=> L-3,4-Dihydroxybutan-2-one 4-phosphate. D-Ribulose 5-phosphate <=> L-3,4-Dihydroxybutan-2-one 4-phosphate + Formate (R07281, EC 4.1.99.12). Catalysed by 3,4-dihydroxy 2-butanone 4-phosphate synthase / GTP cyclohydrolase II: R70331_20700.
Step 6: 5-Amino-6-(1-D-ribitylamino)uracil + L-3,4-Dihydroxybutan-2-one 4-phosphate <=> 6,7-Dimethyl-8-(D-ribityl)lumazine. 5-Amino-6-(1-D-ribitylamino)uracil + L-3,4-Dihydroxybutan-2-one 4-phosphate <=> 6,7-Dimethyl-8-(D-ribityl)lumazine + 2 H2O + Orthophosphate (R04457, EC 2.5.1.78). Catalysed by 6,7-dimethyl-8-ribityllumazine synthase: ribH (R70331_20695).
Step 7: 6,7-Dimethyl-8-(D-ribityl)lumazine <=> Riboflavin. 2 6,7-Dimethyl-8-(D-ribityl)lumazine <=> Riboflavin + 5-Amino-6-(1-D-ribitylamino)uracil (R00066, EC 2.5.1.9). Catalysed by riboflavin synthase: R70331_20705.
Step 8: Riboflavin <=> FMN. ATP + Riboflavin <=> ADP + FMN (R00549, EC 2.7.1.26). Catalysed by riboflavin kinase / FMN adenylyltransferase: R70331_18265.
Step 9: FMN <=> FAD. ATP + FMN <=> Diphosphate + FAD (R00161, EC 2.7.7.2). Catalysed by riboflavin kinase / FMN adenylyltransferase: R70331_18265.

## C5 isoprenoid biosynthesis, non-mevalonate pathway (module M00096, complete in this genome)
Step 1: D-Glyceraldehyde 3-phosphate + Pyruvate <=> 1-Deoxy-D-xylulose 5-phosphate. Pyruvate + D-Glyceraldehyde 3-phosphate <=> 1-Deoxy-D-xylulose 5-phosphate + CO2 (R05636, EC 2.2.1.7). Catalysed by 1-deoxy-D-xylulose-5-phosphate synthase: R70331_21335.
Step 2: 1-Deoxy-D-xylulose 5-phosphate <=> 2-C-Methyl-D-erythritol 4-phosphate. 2-C-Methyl-D-erythritol 4-phosphate + NADP+ <=> 1-Deoxy-D-xylulose 5-phosphate + NADPH + H+ (R05688, EC 1.1.1.267). Catalysed by 1-deoxy-D-xylulose-5-phosphate reductoisomerase: R70331_18330.
Step 3: 2-C-Methyl-D-erythritol 4-phosphate <=> 4-(Cytidine 5'-diphospho)-2-C-methyl-D-erythritol. 2-C-Methyl-D-erythritol 4-phosphate + CTP <=> 4-(Cytidine 5'-diphospho)-2-C-methyl-D-erythritol + Diphosphate (R05633, EC 2.7.7.60). Catalysed by 2-C-methyl-D-erythritol 4-phosphate cytidylyltransferase: R70331_28610.
Step 4: 4-(Cytidine 5'-diphospho)-2-C-methyl-D-erythritol <=> 2-Phospho-4-(cytidine 5'-diphospho)-2-C-methyl-D-erythritol. 4-(Cytidine 5'-diphospho)-2-C-methyl-D-erythritol + ATP <=> 2-Phospho-4-(cytidine 5'-diphospho)-2-C-methyl-D-erythritol + ADP (R05634, EC 2.7.1.148). Catalysed by 4-diphosphocytidyl-2-C-methyl-D-erythritol kinase: ipk (R70331_00175).
Step 5: 2-Phospho-4-(cytidine 5'-diphospho)-2-C-methyl-D-erythritol <=> 2-C-Methyl-D-erythritol 2,4-cyclodiphosphate. 2-Phospho-4-(cytidine 5'-diphospho)-2-C-methyl-D-erythritol <=> 2-C-Methyl-D-erythritol 2,4-cyclodiphosphate + CMP (R05637, EC 4.6.1.12). Catalysed by 2-C-methyl-D-erythritol 2,4-cyclodiphosphate synthase: R70331_28605.
Step 6: 2-C-Methyl-D-erythritol 2,4-cyclodiphosphate <=> 1-Hydroxy-2-methyl-2-butenyl 4-diphosphate. 2-C-Methyl-D-erythritol 2,4-cyclodiphosphate + 2 Reduced ferredoxin <=> 1-Hydroxy-2-methyl-2-butenyl 4-diphosphate + H2O + 2 Oxidized ferredoxin (R08689, EC 1.17.7.1). Catalysed by (E)-4-hydroxy-3-methylbut-2-enyl-diphosphate synthase: R70331_24990. Alternatively: 1-Hydroxy-2-methyl-2-butenyl 4-diphosphate + H2O + Oxidized flavodoxin <=> 2-C-Methyl-D-erythritol 2,4-cyclodiphosphate + Reduced flavodoxin (R10859, EC 1.17.7.3). Catalysed by (E)-4-hydroxy-3-methylbut-2-enyl-diphosphate synthase: R70331_24990.
Step 7: 1-Hydroxy-2-methyl-2-butenyl 4-diphosphate <=> Isopentenyl diphosphate. 1-Hydroxy-2-methyl-2-butenyl 4-diphosphate + 2 Reduced ferredoxin + 2 H+ <=> Isopentenyl diphosphate + 2 Oxidized ferredoxin + H2O (R05884, EC 1.17.7.4). Catalysed by 4-hydroxy-3-methylbut-2-en-1-yl diphosphate reductase: R70331_09410.
Step 8: Isopentenyl diphosphate <=> Dimethylallyl diphosphate (R01123, EC 5.3.3.2). Catalysed by isopentenyl-diphosphate Delta-isomerase: R70331_29450.

## Heme biosynthesis, bacteria, glutamyl-tRNA => coproporphyrin III => heme (module M00926, complete in this genome)
Step 1: L-Glutamyl-tRNA(Glu) <=> (S)-4-Amino-5-oxopentanoate. L-Glutamyl-tRNA(Glu) + NADPH + H+ <=> (S)-4-Amino-5-oxopentanoate + tRNA(Glu) + NADP+ (R04109, EC 1.2.1.70). Catalysed by glutamyl-tRNA reductase: R70331_24780.
Step 2: (S)-4-Amino-5-oxopentanoate <=> 5-Aminolevulinate. 5-Aminolevulinate <=> (S)-4-Amino-5-oxopentanoate (R02272, EC 5.4.3.8). Catalysed by glutamate-1-semialdehyde 2,1-aminomutase: R70331_02755, R70331_24750.
Step 3: 5-Aminolevulinate <=> Porphobilinogen. 2 5-Aminolevulinate <=> Porphobilinogen + 2 H2O (R00036, EC 4.2.1.24). Catalysed by porphobilinogen synthase: R70331_24755.
Step 4: Porphobilinogen <=> Hydroxymethylbilane. 4 Porphobilinogen + H2O <=> Hydroxymethylbilane + 4 Ammonia (R00084, EC 2.5.1.61). Catalysed by hydroxymethylbilane synthase: R70331_24765.
Step 5: Hydroxymethylbilane <=> Uroporphyrinogen III. Hydroxymethylbilane <=> Uroporphyrinogen III + H2O (R03165, EC 4.2.1.75). Catalysed by uroporphyrinogen-III synthase: R70331_29680; uroporphyrinogen III methyltransferase / synthase: R70331_24760.
Step 6: Uroporphyrinogen III <=> Coproporphyrinogen III. Uroporphyrinogen III <=> Coproporphyrinogen III + 4 CO2 (R03197, EC 4.1.1.37). Catalysed by uroporphyrinogen decarboxylase: R70331_11115.
Step 7: Coproporphyrinogen III <=> Coproporphyrin III. Coproporphyrinogen III + 3 Oxygen <=> Coproporphyrin III + 3 Hydrogen peroxide (R04178, EC 1.3.3.15). Catalysed by protoporphyrinogen/coproporphyrinogen III oxidase: R70331_11125.
Step 8: Coproporphyrin III <=> Fe-coproporphyrin III. Fe-coproporphyrin III + 2 H+ <=> Coproporphyrin III + Fe2+ (R11329, EC 4.99.1.9). Catalysed by protoporphyrin/coproporphyrin ferrochelatase: R70331_06665, R70331_11120.
Step 9: Fe-coproporphyrin III <=> Heme. Fe-coproporphyrin III + 2 Hydrogen peroxide <=> Heme + 2 CO2 + 4 H2O (R11522, EC 1.3.98.5). Catalysed by hydrogen peroxide-dependent heme synthase: R70331_26270.

## Lysine biosynthesis, DAP aminotransferase pathway, aspartate => lysine (module M00527, complete in this genome)
Step 1: L-Aspartate <=> 4-Phospho-L-aspartate. Reaction R00480 (R70331_18220, R70331_21440), as in step 1 of module M00017.
Step 2: 4-Phospho-L-aspartate <=> L-Aspartate 4-semialdehyde. Reaction R02291 (R70331_13460), as in step 2 of module M00017.
Step 3: L-Aspartate 4-semialdehyde <=> (2S,4S)-4-Hydroxy-2,3,4,5-tetrahydrodipicolinate. L-Aspartate 4-semialdehyde + Pyruvate <=> (2S,4S)-4-Hydroxy-2,3,4,5-tetrahydrodipicolinate + H2O (R10147, EC 4.3.3.7). Catalysed by 4-hydroxy-tetrahydrodipicolinate synthase: R70331_13955, R70331_18075, R70331_18215, R70331_22780.
Step 4: (2S,4S)-4-Hydroxy-2,3,4,5-tetrahydrodipicolinate <=> 2,3,4,5-Tetrahydrodipicolinate. 2,3,4,5-Tetrahydrodipicolinate + NAD+ + H2O <=> (2S,4S)-4-Hydroxy-2,3,4,5-tetrahydrodipicolinate + NADH + H+ (R04198, EC 1.17.1.8). Catalysed by 4-hydroxy-tetrahydrodipicolinate reductase: R70331_07880, R70331_20260. Alternatively: 2,3,4,5-Tetrahydrodipicolinate + NADP+ + H2O <=> (2S,4S)-4-Hydroxy-2,3,4,5-tetrahydrodipicolinate + NADPH + H+ (R04199, EC 1.17.1.8). Catalysed by 4-hydroxy-tetrahydrodipicolinate reductase: R70331_07880, R70331_20260.
Step 5: 2,3,4,5-Tetrahydrodipicolinate <=> LL-2,6-Diaminoheptanedioate. LL-2,6-Diaminoheptanedioate + 2-Oxoglutarate <=> 2,3,4,5-Tetrahydrodipicolinate + L-Glutamate + H2O (R07613, EC 2.6.1.83). Catalysed by LL-diaminopimelate aminotransferase: R70331_16800, R70331_23330.
Step 6: LL-2,6-Diaminoheptanedioate <=> meso-2,6-Diaminoheptanedioate (R02735, EC 5.1.1.7). Catalysed by diaminopimelate epimerase: R70331_13040.
Step 7: meso-2,6-Diaminoheptanedioate <=> L-Lysine. meso-2,6-Diaminoheptanedioate <=> L-Lysine + CO2 (R00451, EC 4.1.1.20). Catalysed by diaminopimelate decarboxylase: R70331_20765.

## Deoxyribonucleotide biosynthesis, ADP/GDP/CDP/UDP => dATP/dGTP/dCTP/dUTP (module M00053, complete in this genome)
Step 1: ADP <=> dADP. dADP + Thioredoxin disulfide + H2O <=> Thioredoxin + ADP (R02017, EC 1.17.4.1). Catalysed by ribonucleoside-diphosphate reductase alpha chain: R70331_02125; ribonucleoside-diphosphate reductase beta chain: R70331_02120.
Step 2: dADP <=> dATP. ATP + dADP <=> ADP + dATP (R01137, EC 2.7.4.6). Catalysed by nucleoside-diphosphate kinase: R70331_20400.
Step 3: New starting compound: GDP <=> dGDP. dGDP + Thioredoxin disulfide + H2O <=> GDP + Thioredoxin (R02019, EC 1.17.4.1). Catalysed by ribonucleoside-diphosphate reductase alpha chain: R70331_02125; ribonucleoside-diphosphate reductase beta chain: R70331_02120.
Step 4: dGDP <=> dGTP. ATP + dGDP <=> ADP + dGTP (R01857, EC 2.7.4.6). Catalysed by nucleoside-diphosphate kinase: R70331_20400.
Step 5: New starting compound: CDP <=> dCDP. dCDP + Thioredoxin disulfide + H2O <=> Thioredoxin + CDP (R02024, EC 1.17.4.1). Catalysed by ribonucleoside-diphosphate reductase alpha chain: R70331_02125; ribonucleoside-diphosphate reductase beta chain: R70331_02120.
Step 6: dCDP <=> dCTP. ATP + dCDP <=> ADP + dCTP (R02326, EC 2.7.4.6). Catalysed by nucleoside-diphosphate kinase: R70331_20400.
Step 7: New starting compound: UDP <=> dUDP. dUDP + Thioredoxin disulfide + H2O <=> Thioredoxin + UDP (R02018, EC 1.17.4.1). Catalysed by ribonucleoside-diphosphate reductase alpha chain: R70331_02125; ribonucleoside-diphosphate reductase beta chain: R70331_02120.
Step 8: dUDP <=> dUTP. ATP + dUDP <=> ADP + dUTP (R02331, EC 2.7.4.6). Catalysed by nucleoside-diphosphate kinase: R70331_20400.

## PreQ1 biosynthesis, GTP => 7-Aminomethyl-7-deazaguanine (module M00988, complete in this genome)
Step 1: GTP <=> Formamidopyrimidine nucleoside triphosphate. Reaction R00428 (R70331_02680), as in step 1 of module M00126.
Step 2: Formamidopyrimidine nucleoside triphosphate <=> 2,5-Diaminopyrimidine nucleoside triphosphate. Reaction R05046 (R70331_02680), as in step 2 of module M00126.
Step 3: 2,5-Diaminopyrimidine nucleoside triphosphate <=> 2,5-Diamino-6-(5'-triphosphoryl-3',4'-trihydroxy-2'-oxopentyl)-amino-4-oxopyrimidine. Reaction R05048 (R70331_02680), as in step 3 of module M00126.
Step 4: 2,5-Diamino-6-(5'-triphosphoryl-3',4'-trihydroxy-2'-oxopentyl)-amino-4-oxopyrimidine <=> 7,8-Dihydroneopterin 3'-triphosphate. Reaction R04639 (R70331_02680), as in step 4 of module M00126.
Step 5: 7,8-Dihydroneopterin 3'-triphosphate <=> 6-Carboxy-5,6,7,8-tetrahydropterin. 7,8-Dihydroneopterin 3'-triphosphate + H2O <=> 6-Carboxy-5,6,7,8-tetrahydropterin + Acetaldehyde + Triphosphate (R09959, EC 4.1.2.50). Catalysed by 6-pyruvoyltetrahydropterin/6-carboxytetrahydropterin synthase: R70331_16640.
Step 6: 6-Carboxy-5,6,7,8-tetrahydropterin <=> 7-Carboxy-7-carbaguanine. 6-Carboxy-5,6,7,8-tetrahydropterin <=> 7-Carboxy-7-carbaguanine + Ammonia (R10002, EC 4.3.99.3). Catalysed by 7-carboxy-7-deazaguanine synthase: R70331_16635.
Step 7: 7-Carboxy-7-carbaguanine <=> 7-Cyano-7-carbaguanine. 2 ATP + Ammonia + 7-Carboxy-7-carbaguanine <=> 2 AMP + 2 Diphosphate + 7-Cyano-7-carbaguanine (R09978, EC 6.3.4.20). Catalysed by 7-cyano-7-deazaguanine synthase: R70331_16645.
Step 8: 7-Cyano-7-carbaguanine <=> 7-Aminomethyl-7-carbaguanine. 7-Aminomethyl-7-carbaguanine + 2 NADP+ <=> 7-Cyano-7-carbaguanine + 2 NADPH + 2 H+ (R07605, EC 1.7.1.13). Catalysed by 7-cyano-7-deazaguanine reductase: R70331_16650.

## Shikimate pathway, phosphoenolpyruvate + erythrose-4P => chorismate (module M00022, complete in this genome)
Step 1: Phosphoenolpyruvate + D-Erythrose 4-phosphate <=> 2-Dehydro-3-deoxy-D-arabino-heptonate 7-phosphate. Phosphoenolpyruvate + D-Erythrose 4-phosphate + H2O <=> 2-Dehydro-3-deoxy-D-arabino-heptonate 7-phosphate + Orthophosphate (R01826, EC 2.5.1.54). Catalysed by 3-deoxy-7-phosphoheptulonate synthase: R70331_09415; 3-deoxy-7-phosphoheptulonate synthase / chorismate mutase: R70331_27780.
Step 2: 2-Dehydro-3-deoxy-D-arabino-heptonate 7-phosphate <=> 3-Dehydroquinate. 2-Dehydro-3-deoxy-D-arabino-heptonate 7-phosphate <=> 3-Dehydroquinate + Orthophosphate (R03083, EC 4.2.3.4). Catalysed by 3-dehydroquinate synthase: R70331_04290, R70331_20380.
Step 3: 3-Dehydroquinate <=> 3-Dehydroshikimate. 3-Dehydroquinate <=> 3-Dehydroshikimate + H2O (R03084, EC 4.2.1.10). Catalysed by 3-dehydroquinate dehydratase I: R70331_03795.
Step 4: 3-Dehydroshikimate <=> Shikimate. Shikimate + NADP+ <=> 3-Dehydroshikimate + NADPH + H+ (R02413, EC 1.1.1.25). Catalysed by shikimate dehydrogenase: R70331_08450.
Step 5: Shikimate <=> Shikimate 3-phosphate. ATP + Shikimate <=> ADP + Shikimate 3-phosphate (R02412, EC 2.7.1.71). Catalysed by shikimate kinase: R70331_12830.
Step 6: Shikimate 3-phosphate <=> 5-O-(1-Carboxyvinyl)-3-phosphoshikimate. Phosphoenolpyruvate + Shikimate 3-phosphate <=> Orthophosphate + 5-O-(1-Carboxyvinyl)-3-phosphoshikimate (R03460, EC 2.5.1.19). Catalysed by 3-phosphoshikimate 1-carboxyvinyltransferase: R70331_12840.
Step 7: 5-O-(1-Carboxyvinyl)-3-phosphoshikimate <=> Chorismate. 5-O-(1-Carboxyvinyl)-3-phosphoshikimate <=> Chorismate + Orthophosphate (R01714, EC 4.2.3.5). Catalysed by chorismate synthase: R70331_20385.

## Pyrimidine deoxyribonucleotide biosynthesis, UDP => dTTP (module M00938, complete in this genome)
Step 1: UDP <=> dUDP. Reaction R02018 (R70331_02125, R70331_02120), as in step 7 of module M00053.
Step 2: dUDP <=> dUTP. Reaction R02331 (R70331_20400), as in step 8 of module M00053.
Step 3: dUTP <=> dUMP. dUTP + H2O <=> dUMP + Diphosphate (R02100, EC 3.6.1.23). Catalysed by dUTP diphosphatase: R70331_18240.
Step 4: dUMP <=> dTMP. dUMP + 5,10-Methylenetetrahydrofolate <=> Dihydrofolate + dTMP (R02101, EC 2.1.1.45). Catalysed by thymidylate synthase: R70331_17055. Alternatively: 5,10-Methylenetetrahydrofolate + dUMP + NADPH + H+ <=> Tetrahydrofolate + dTMP + NADP+ (R06613, EC 2.1.1.148). Catalysed by thymidylate synthase (FAD): R70331_04270.
Step 5: dTMP <=> dTDP. ATP + dTMP <=> ADP + dTDP (R02094, EC 2.7.4.9). Catalysed by dTMP kinase: R70331_00090.
Step 6: dTDP <=> dTTP. ATP + dTDP <=> ADP + dTTP (R02093, EC 2.7.4.6). Catalysed by nucleoside-diphosphate kinase: R70331_20400.

## UDP-MurNAc biosynthesis, Fru-6P => UDP-MurNAc (module M00995, complete in this genome)
Step 1: D-Fructose 6-phosphate <=> D-Glucosamine 6-phosphate. L-Glutamine + D-Fructose 6-phosphate <=> L-Glutamate + D-Glucosamine 6-phosphate (R00768, EC 2.6.1.16). Catalysed by glutamine---fructose-6-phosphate transaminase (isomerizing): R70331_28110.
Step 2: D-Glucosamine 6-phosphate <=> alpha-D-Glucosamine 1-phosphate. alpha-D-Glucosamine 1-phosphate <=> D-Glucosamine 6-phosphate (R02060, EC 5.4.2.10). Catalysed by phosphoglucosamine mutase: R70331_28120.
Step 3: alpha-D-Glucosamine 1-phosphate <=> N-Acetyl-alpha-D-glucosamine 1-phosphate. Acetyl-CoA + alpha-D-Glucosamine 1-phosphate <=> CoA + N-Acetyl-alpha-D-glucosamine 1-phosphate (R05332, EC 2.3.1.157). Catalysed by bifunctional UDP-N-acetylglucosamine pyrophosphorylase / glucosamine-1-phosphate N-acetyltransferase: glmU (R70331_00190).
Step 4: N-Acetyl-alpha-D-glucosamine 1-phosphate <=> UDP-N-acetyl-alpha-D-glucosamine. UTP + N-Acetyl-alpha-D-glucosamine 1-phosphate <=> Diphosphate + UDP-N-acetyl-alpha-D-glucosamine (R00416, EC 2.7.7.23). Catalysed by bifunctional UDP-N-acetylglucosamine pyrophosphorylase / glucosamine-1-phosphate N-acetyltransferase: glmU.
Step 5: UDP-N-acetyl-alpha-D-glucosamine <=> UDP-N-acetyl-3-(1-carboxyvinyl)-D-glucosamine. Phosphoenolpyruvate + UDP-N-acetyl-alpha-D-glucosamine <=> UDP-N-acetyl-3-(1-carboxyvinyl)-D-glucosamine + Orthophosphate (R00660, EC 2.5.1.7). Catalysed by UDP-N-acetylglucosamine 1-carboxyvinyltransferase: R70331_00605, R70331_23430, R70331_29320.
Step 6: UDP-N-acetyl-3-(1-carboxyvinyl)-D-glucosamine <=> UDP-N-acetylmuramate. UDP-N-acetylmuramate + NAD+ <=> UDP-N-acetyl-3-(1-carboxyvinyl)-D-glucosamine + NADH + H+ (R03191, EC 1.3.1.98). Catalysed by UDP-N-acetylmuramate dehydrogenase: murB (R70331_16670). Alternatively: UDP-N-acetylmuramate + NADP+ <=> UDP-N-acetyl-3-(1-carboxyvinyl)-D-glucosamine + NADPH + H+ (R03192, EC 1.3.1.98). Catalysed by UDP-N-acetylmuramate dehydrogenase: murB.

## NAD biosynthesis, aspartate => quinolinate => NAD (module M00115, complete in this genome)
Step 1: L-Aspartate <=> Iminoaspartate. L-Aspartate + Oxygen <=> Iminoaspartate + Hydrogen peroxide (R00481, EC 1.4.3.16). Catalysed by L-aspartate oxidase: R70331_00310.
Step 2: Iminoaspartate <=> Quinolinate. Quinolinate + 2 H2O + Orthophosphate <=> Iminoaspartate + Glycerone phosphate (R04292, EC 2.5.1.72). Catalysed by quinolinate synthase: R70331_00305.
Step 3: Quinolinate <=> Nicotinate D-ribonucleotide. Nicotinate D-ribonucleotide + Diphosphate + CO2 <=> Quinolinate + 5-Phospho-alpha-D-ribose 1-diphosphate (R03348, EC 2.4.2.19). Catalysed by nicotinate-nucleotide pyrophosphorylase (carboxylating): R70331_00315.
Step 4: Nicotinate D-ribonucleotide <=> Deamino-NAD+. ATP + Nicotinate D-ribonucleotide <=> Diphosphate + Deamino-NAD+ (R03005, EC 2.7.7.1, 2.7.7.18). Catalysed by nicotinate-nucleotide adenylyltransferase: nadD (R70331_08460); HTH-type transcriptional regulator, transcriptional repressor of NAD biosynthesis genes: R70331_22100.
Step 5: Deamino-NAD+ <=> NAD+. ATP + Deamino-NAD+ + Ammonia <=> AMP + Diphosphate + NAD+ (R00189, EC 6.3.1.5). Catalysed by NAD+ synthase: R70331_02620. Alternatively: ATP + Deamino-NAD+ + L-Glutamine + H2O <=> AMP + Diphosphate + NAD+ + L-Glutamate (R00257, EC 6.3.5.1). Catalysed by NAD+ synthase (glutamine-hydrolysing): R70331_21930.

## Ornithine biosynthesis, glutamate => ornithine (module M00028, complete in this genome)
Step 1: L-Glutamate <=> N-Acetyl-L-glutamate. Acetyl-CoA + L-Glutamate <=> CoA + N-Acetyl-L-glutamate (R00259, EC 2.3.1.1). Catalysed by amino-acid N-acetyltransferase: R70331_23935; glutamate N-acetyltransferase / amino-acid N-acetyltransferase: R70331_29075; N-acetylglutamate synthase: R70331_11030; N-acetylglutamate synthase: R70331_01925.
Step 2: N-Acetyl-L-glutamate <=> N-Acetyl-L-glutamate 5-phosphate. ATP + N-Acetyl-L-glutamate <=> ADP + N-Acetyl-L-glutamate 5-phosphate (R02649, EC 2.7.2.8). Catalysed by acetylglutamate kinase: R70331_29070.
Step 3: N-Acetyl-L-glutamate 5-phosphate <=> N-Acetyl-L-glutamate 5-semialdehyde. N-Acetyl-L-glutamate 5-semialdehyde + Orthophosphate + NADP+ <=> N-Acetyl-L-glutamate 5-phosphate + NADPH + H+ (R03443, EC 1.2.1.38). Catalysed by N-acetyl-gamma-glutamyl-phosphate reductase: argC (R70331_29080).
Step 4: N-Acetyl-L-glutamate 5-semialdehyde <=> N-Acetylornithine. N-Acetylornithine + 2-Oxoglutarate <=> N-Acetyl-L-glutamate 5-semialdehyde + L-Glutamate (R02283, EC 2.6.1.11). Catalysed by acetylornithine/N-succinyldiaminopimelate aminotransferase: R70331_29065.
Step 5: N-Acetylornithine <=> L-Ornithine. N-Acetylornithine + L-Glutamate <=> L-Ornithine + N-Acetyl-L-glutamate (R02282, EC 2.3.1.35). Catalysed by glutamate N-acetyltransferase / amino-acid N-acetyltransferase: R70331_29075.

## Guanine ribonucleotide biosynthesis, IMP => GDP,GTP (module M00050, complete in this genome)
Step 1: IMP <=> Xanthosine 5'-phosphate. IMP + NAD+ + H2O <=> Xanthosine 5'-phosphate + NADH + H+ (R01130, EC 1.1.1.205). Catalysed by IMP dehydrogenase: R70331_00410, R70331_24795.
Step 2: Xanthosine 5'-phosphate <=> GMP. ATP + Xanthosine 5'-phosphate + Ammonia <=> AMP + Diphosphate + GMP (R01230, EC 6.3.5.2). Catalysed by GMP synthase (glutamine-hydrolysing): R70331_02820. Alternatively: ATP + Xanthosine 5'-phosphate + L-Glutamine + H2O <=> AMP + Diphosphate + GMP + L-Glutamate (R01231, EC 6.3.5.2). Catalysed by GMP synthase (glutamine-hydrolysing): R70331_02820.
Step 3: GMP <=> GDP. ATP + GMP <=> ADP + GDP (R00332, EC 2.7.4.8). Catalysed by guanylate kinase: R70331_13080.
Step 4: GDP <=> GTP. ATP + GDP <=> ADP + GTP (R00330, EC 2.7.4.6). Catalysed by nucleoside-diphosphate kinase: R70331_20400.

## Pyrimidine ribonucleotide biosynthesis, UMP => UDP/UTP,CDP/CTP (module M00052, complete in this genome)
Step 1: UMP <=> UDP. ATP + UMP <=> ADP + UDP (R00158, EC 2.7.4.22). Catalysed by uridylate kinase: pyrH (R70331_18350).
Step 2: UDP <=> UTP. ATP + UDP <=> ADP + UTP (R00156, EC 2.7.4.6). Catalysed by nucleoside-diphosphate kinase: R70331_20400.
Step 3: UTP <=> CTP. ATP + UTP + Ammonia <=> ADP + Orthophosphate + CTP (R00571, EC 6.3.4.2). Catalysed by CTP synthase: R70331_00590. Alternatively: ATP + UTP + L-Glutamine + H2O <=> ADP + Orthophosphate + CTP + L-Glutamate (R00573, EC 6.3.4.2). Catalysed by CTP synthase: R70331_00590.
Step 4: CTP <=> CDP. ATP + CDP <=> ADP + CTP (R00570, EC 2.7.4.6). Catalysed by nucleoside-diphosphate kinase: R70331_20400.

## Glucuronate degradation, glucuronate => pyruvate + glyceraldehyde-3P (module M00061, complete in this genome)
Step 1: D-Glucuronate <=> D-Fructuronate (R01482, EC 5.3.1.12). Catalysed by glucuronate isomerase: R70331_21910, R70331_22220.
Step 2: D-Fructuronate <=> D-Mannonate. D-Mannonate + NAD+ <=> D-Fructuronate + NADH + H+ (R02454, EC 1.1.1.57). Catalysed by fructuronate reductase: R70331_22225.
Step 3: D-Mannonate <=> 2-Dehydro-3-deoxy-D-gluconate. D-Mannonate <=> 2-Dehydro-3-deoxy-D-gluconate + H2O (R05606, EC 4.2.1.8). Catalysed by mannonate dehydratase: R70331_22230.
Step 4: 2-Dehydro-3-deoxy-D-gluconate <=> 2-Dehydro-3-deoxy-6-phospho-D-gluconate. ATP + 2-Dehydro-3-deoxy-D-gluconate <=> ADP + 2-Dehydro-3-deoxy-6-phospho-D-gluconate (R01541, EC 2.7.1.45). Catalysed by 2-dehydro-3-deoxygluconokinase: R70331_23995.
Step 5: 2-Dehydro-3-deoxy-6-phospho-D-gluconate <=> Pyruvate + D-Glyceraldehyde 3-phosphate. 2-Dehydro-3-deoxy-6-phospho-D-gluconate <=> D-Glyceraldehyde 3-phosphate + Pyruvate (R05605, EC 4.1.2.14). Catalysed by 2-dehydro-3-deoxyphosphogluconate aldolase / (4S)-4-hydroxy-2-oxoglutarate aldolase: R70331_23990.

## Pantothenate biosynthesis, valine/L-aspartate => pantothenate (module M00119, complete in this genome)
Step 1: L-Valine <=> 3-Methyl-2-oxobutanoic acid. Reaction R01214 (R70331_24555), as in step 5 of module M00019.
Step 2: 3-Methyl-2-oxobutanoic acid <=> 2-Dehydropantoate. 5,10-Methylenetetrahydrofolate + 3-Methyl-2-oxobutanoic acid + H2O <=> Tetrahydrofolate + 2-Dehydropantoate (R01226, EC 2.1.2.11). Catalysed by 3-methyl-2-oxobutanoate hydroxymethyltransferase: R70331_20230.
Step 3: 2-Dehydropantoate <=> (R)-Pantoate. (R)-Pantoate + NADP+ <=> 2-Dehydropantoate + NADPH + H+ (R02472, EC 1.1.1.169). Catalysed by 2-dehydropantoate 2-reductase: R70331_19465, R70331_23530.
Step 4: New starting compound: L-Aspartate <=> beta-Alanine. L-Aspartate <=> beta-Alanine + CO2 (R00489, EC 4.1.1.11). Catalysed by aspartate 1-decarboxylase: R70331_07205, R70331_20220; tyrosine decarboxylase / aspartate 1-decarboxylase: R70331_07125.
Step 5: (R)-Pantoate + beta-Alanine <=> Pantothenate. ATP + (R)-Pantoate + beta-Alanine <=> AMP + Diphosphate + Pantothenate (R02473, EC 6.3.2.1). Catalysed by pantoate--beta-alanine ligase: R70331_20225.

## Coenzyme A biosynthesis, pantothenate => CoA (module M00120, complete in this genome)
Step 1: Pantothenate <=> D-4'-Phosphopantothenate. ATP + Pantothenate <=> ADP + D-4'-Phosphopantothenate (R03018, EC 2.7.1.33). Catalysed by type III pantothenate kinase: R70331_00320.
Step 2: D-4'-Phosphopantothenate <=> (R)-4'-Phosphopantothenoyl-L-cysteine. CTP + D-4'-Phosphopantothenate + L-Cysteine <=> CMP + Diphosphate + (R)-4'-Phosphopantothenoyl-L-cysteine (R04231, EC 6.3.2.5). Catalysed by phosphopantothenoylcysteine decarboxylase / phosphopantothenate---cysteine ligase: R70331_13090.
Step 3: (R)-4'-Phosphopantothenoyl-L-cysteine <=> Pantetheine 4'-phosphate. (R)-4'-Phosphopantothenoyl-L-cysteine <=> Pantetheine 4'-phosphate + CO2 (R03269, EC 4.1.1.36). Catalysed by phosphopantothenoylcysteine decarboxylase / phosphopantothenate---cysteine ligase: R70331_13090.
Step 4: Pantetheine 4'-phosphate <=> Dephospho-CoA. ATP + Pantetheine 4'-phosphate <=> Diphosphate + Dephospho-CoA (R03035, EC 2.7.7.3). Catalysed by pantetheine-phosphate adenylyltransferase: coaD (R70331_14320).
Step 5: Dephospho-CoA <=> CoA. ATP + Dephospho-CoA <=> ADP + CoA (R00130, EC 2.7.1.24). Catalysed by dephospho-CoA kinase: R70331_10365.

## Galacturonate degradation, bacteria, galacturonate => pyruvate + glyceraldehyde-3P (module M00631, complete in this genome)
Step 1: D-Galacturonate <=> D-Tagaturonate (R01983, EC 5.3.1.12). Catalysed by glucuronate isomerase: R70331_21910, R70331_22220.
Step 2: D-Tagaturonate <=> D-Altronate. D-Altronate + NAD+ <=> D-Tagaturonate + NADH + H+ (R02555, EC 1.1.1.58). Catalysed by tagaturonate reductase: R70331_21900.
Step 3: D-Altronate <=> 2-Dehydro-3-deoxy-D-gluconate. D-Altronate <=> 2-Dehydro-3-deoxy-D-gluconate + H2O (R01540, EC 4.2.1.7). Catalysed by altronate hydrolase: R70331_21905.
Step 4: 2-Dehydro-3-deoxy-D-gluconate <=> 2-Dehydro-3-deoxy-6-phospho-D-gluconate. Reaction R01541 (R70331_23995), as in step 4 of module M00061.
Step 5: 2-Dehydro-3-deoxy-6-phospho-D-gluconate <=> Pyruvate + D-Glyceraldehyde 3-phosphate. Reaction R05605 (R70331_23990), as in step 5 of module M00061.

## Molybdenum cofactor biosynthesis, GTP => molybdenum cofactor (module M00880, complete in this genome)
Step 1: GTP <=> (8S)-3',8-Cyclo-7,8-dihydroguanosine 5'-triphosphate. GTP + S-Adenosyl-L-methionine + Reduced acceptor <=> (8S)-3',8-Cyclo-7,8-dihydroguanosine 5'-triphosphate + 5'-Deoxyadenosine + L-Methionine + Acceptor (R09394, EC 4.1.99.22). Catalysed by GTP 3',8-cyclase: R70331_15505, R70331_29520.
Step 2: (8S)-3',8-Cyclo-7,8-dihydroguanosine 5'-triphosphate <=> Precursor Z. (8S)-3',8-Cyclo-7,8-dihydroguanosine 5'-triphosphate + H2O <=> Precursor Z + Diphosphate (R11372, EC 4.6.1.17). Catalysed by cyclic pyranopterin monophosphate synthase: moaC (R70331_04915).
Step 3: Precursor Z <=> Molybdopterin. Precursor Z + 2 Thiocarboxy-[sulfur-carrier protein] <=> Molybdopterin + 2 Sulfur-carrier protein (R09395, EC 2.8.1.12). Catalysed by MoaE-MoaD fusion protein: R70331_09890.
Step 4: Molybdopterin <=> Adenylated molybdopterin. ATP + Molybdopterin <=> Diphosphate + Adenylated molybdopterin (R09726, EC 2.7.7.75). Catalysed by molybdopterin adenylyltransferase: R70331_17535; molybdopterin adenylyltransferase: R70331_04920.
Step 5: Adenylated molybdopterin <=> Molybdoenzyme molybdenum cofactor. Adenylated molybdopterin + Molybdate <=> Molybdoenzyme molybdenum cofactor + AMP + H2O (R09735, EC 2.10.1.1). Catalysed by molybdopterin molybdotransferase: R70331_15500, R70331_16875.

## Adenine ribonucleotide biosynthesis, IMP => ADP,ATP (module M00049, complete in this genome)
Step 1: IMP <=> N6-(1,2-Dicarboxyethyl)-AMP. GTP + IMP + L-Aspartate <=> GDP + Orthophosphate + N6-(1,2-Dicarboxyethyl)-AMP (R01135, EC 6.3.4.4). Catalysed by adenylosuccinate synthase: R70331_31175.
Step 2: N6-(1,2-Dicarboxyethyl)-AMP <=> AMP. N6-(1,2-Dicarboxyethyl)-AMP <=> Fumarate + AMP (R01083, EC 4.3.2.2). Catalysed by adenylosuccinate lyase: R70331_02950.
Step 3: AMP <=> ADP. ATP + AMP <=> 2 ADP (R00127, EC 2.7.4.3). Catalysed by adenylate kinase: R70331_28370.
Step 4: ADP <=> ATP. ATP + NDP <=> ADP + Nucleoside triphosphate (R00331, EC 2.7.4.6). Catalysed by nucleoside-diphosphate kinase: R70331_20400.

## C1-unit interconversion, prokaryotes (module M00140, complete in this genome)
Step 1: Tetrahydrofolate <=> 5,10-Methylenetetrahydrofolate. 5,10-Methylenetetrahydrofolate + Glycine + H2O <=> Tetrahydrofolate + L-Serine (R00945, EC 2.1.2.1). Catalysed by glycine hydroxymethyltransferase: R70331_29395.
Step 2: 5,10-Methylenetetrahydrofolate <=> 5,10-Methenyltetrahydrofolate. 5,10-Methylenetetrahydrofolate + NADP+ <=> 5,10-Methenyltetrahydrofolate + NADPH (R01220, EC 1.5.1.5). Catalysed by methylenetetrahydrofolate dehydrogenase (NADP+) / methenyltetrahydrofolate cyclohydrolase: R70331_21355.
Step 3: 5,10-Methenyltetrahydrofolate <=> 10-Formyltetrahydrofolate. 5,10-Methenyltetrahydrofolate + H2O <=> 10-Formyltetrahydrofolate + H+ (R01655, EC 3.5.4.9). Catalysed by methylenetetrahydrofolate dehydrogenase (NADP+) / methenyltetrahydrofolate cyclohydrolase: R70331_21355.
Step 4: 10-Formyltetrahydrofolate <=> Tetrahydrofolate. Tetrahydrofolate + Formate + ATP <=> ADP + Orthophosphate + 10-Formyltetrahydrofolate (R00943, EC 6.3.4.3). Catalysed by formate--tetrahydrofolate ligase: R70331_29640.

## Formaldehyde assimilation, ribulose monophosphate pathway (module M00345, complete in this genome)
Step 1: D-Ribulose 5-phosphate + Formaldehyde <=> D-arabino-Hex-3-ulose 6-phosphate (R05338, EC 4.1.2.43). Catalysed by 3-hexulose-6-phosphate synthase: R70331_30230.
Step 2: D-arabino-Hex-3-ulose 6-phosphate <=> D-Fructose 6-phosphate (R05339, EC 5.3.1.27). Catalysed by 6-phospho-3-hexuloisomerase: R70331_30225.
Step 3: D-Fructose 6-phosphate <=> D-Fructose 1,6-bisphosphate. Reaction R00756 (R70331_11210), as in step 3 of module M00001.
Step 4: D-Fructose 1,6-bisphosphate <=> D-Glyceraldehyde 3-phosphate. Reaction R01068 (R70331_00600), as in step 4 of module M00001.

## Assimilatory sulfate reduction, sulfate => H2S (module M00176, complete in this genome)
Step 1: Sulfate <=> Adenylyl sulfate. ATP + Sulfate <=> Diphosphate + Adenylyl sulfate (R00529, EC 2.7.7.4). Catalysed by sulfate adenylyltransferase: sat (R70331_28305).
Step 2: Adenylyl sulfate <=> 3'-Phosphoadenylyl sulfate. ATP + Adenylyl sulfate <=> ADP + 3'-Phosphoadenylyl sulfate (R00509, EC 2.7.1.25). Catalysed by adenylylsulfate kinase: R70331_05075.
Step 3: 3'-Phosphoadenylyl sulfate <=> Sulfite. Thioredoxin + 3'-Phosphoadenylyl sulfate <=> Thioredoxin disulfide + Sulfite + Adenosine 3',5'-bisphosphate (R02021, EC 1.8.4.8). Catalysed by phosphoadenosine phosphosulfate reductase: R70331_28310.
Step 4: Sulfite <=> Hydrogen sulfide. Hydrogen sulfide + 3 NADP+ + 3 H2O <=> Sulfite + 3 NADPH + 3 H+ (R00858, EC 1.8.1.2). Catalysed by sulfite reductase (NADPH) flavoprotein alpha-component: R70331_19735; sulfite reductase (NADPH) hemoprotein beta-component: R70331_19730.

## Glycine cleavage system (module M00621, complete in this genome)
Step 1: Glycine + Lipoylprotein <=> [Protein]-S8-aminomethyldihydrolipoyllysine + CO2 (R03425, EC 1.4.4.2). Catalysed by glycine cleavage system P protein (glycine dehydrogenase) subunit 1: R70331_28895; glycine cleavage system P protein (glycine dehydrogenase) subunit 2: R70331_28900.
Step 2: [Protein]-S8-aminomethyldihydrolipoyllysine + Tetrahydrofolate <=> Dihydrolipoylprotein + 5,10-Methylenetetrahydrofolate + Ammonia (R04125, EC 2.1.2.10). Catalysed by glycine cleavage system T protein (aminomethyltransferase): R70331_28890.
Step 3: Dihydrolipoylprotein <=> Lipoylprotein. Dihydrolipoylprotein + NAD+ <=> Lipoylprotein + NADH + H+ (R03815, EC 1.8.1.4). Catalysed by dihydrolipoyl dehydrogenase: R70331_17065, R70331_21175.
Step 4: From the substrate of step 2: Glycine + Tetrahydrofolate <=> Ammonia + 5,10-Methylenetetrahydrofolate. Glycine + Tetrahydrofolate + NAD+ <=> 5,10-Methylenetetrahydrofolate + Ammonia + CO2 + NADH + H+ (R01221, EC 1.4.1.27). Catalysed by glycine cleavage system P protein (glycine dehydrogenase) subunit 1: R70331_28895; glycine cleavage system P protein (glycine dehydrogenase) subunit 2: R70331_28900; dihydrolipoyl dehydrogenase: R70331_17065, R70331_21175; glycine cleavage system T protein (aminomethyltransferase): R70331_28890; glycine cleavage system H protein: R70331_28885.

## Galactose degradation, Leloir pathway, galactose => alpha-D-glucose-1P (module M00632, complete in this genome)
Step 1: D-Galactose <=> alpha-D-Galactose (R10619, EC 5.1.3.3). Catalysed by aldose 1-epimerase: R70331_13210, R70331_26440.
